Metabolic pathways - Primulina eburnea (part 8 of 12)
KEGG pathway pebu01100
Organism: Primulina eburnea (Eukaryotes > Plants > Eudicots > African violet family)
Derived from the reference map by orthology, which does not show that the pathway is active here.

## Further reactions
Acetoacetyl-CoA <=> (S)-3-Hydroxybutanoyl-CoA. (S)-3-Hydroxybutanoyl-CoA + NADP+ <=> Acetoacetyl-CoA + NADPH + H+ (R01976, EC 1.1.1.157). Catalysed by 3-hydroxybutyryl-CoA dehydrogenase: 140812665, 140813992.
beta-Sitosterol <=> Stigmasterol. beta-Sitosterol + NADPH + H+ + Oxygen <=> Stigmasterol + NADP+ + 2 H2O (R07489, EC 1.14.19.41). Catalysed by sterol 22-desaturase: 140815321, 140836721, 140838696.
Episterol <=> 5,7,24(28)-Ergostatrienol. Episterol + 2 Ferrocytochrome b5 + Oxygen + 2 H+ <=> 5,7,24(28)-Ergostatrienol + 2 Ferricytochrome b5 + 2 H2O (R07505). Catalysed by Delta7-sterol 5-desaturase: 140836394.
24-Methylenecholesterol <=> 24-epi-Campesterol. 24-Methylenecholesterol + NADPH + H+ <=> 24-epi-Campesterol + NADP+ (R11096, EC 1.3.1.-). Catalysed by Delta24-sterol reductase: 140804427, 140827854.
24-epi-Campesterol <=> Brassicasterol. 24-epi-Campesterol + NADPH + H+ + Oxygen <=> Brassicasterol + NADP+ + 2 H2O (R11097, EC 1.14.19.41). Catalysed by sterol 22-desaturase: 140815321, 140836721, 140838696.
Carnosine <=> beta-Alanyl-N(pi)-methyl-L-histidine. S-Adenosyl-L-methionine + Carnosine <=> S-Adenosyl-L-homocysteine + beta-Alanyl-N(pi)-methyl-L-histidine (R02144, EC 2.1.1.22). Catalysed by carnosine N-methyltransferase: 140836424.
Methylmalonate <=> (R)-Methylmalonyl-CoA. Methylmalonate + CoA + ATP <=> (R)-Methylmalonyl-CoA + AMP + Diphosphate (R03383, EC 6.2.1.-). Catalysed by malonyl-CoA/methylmalonyl-CoA synthetase: 140832695.
Propanoyl-CoA <=> 2-Methylacetoacetyl-CoA. Propanoyl-CoA + Acetyl-CoA <=> CoA + 2-Methylacetoacetyl-CoA (R00927, EC 2.3.1.16). Catalysed by acetyl-CoA acyltransferase 1: 140812454, 140814428, 140830878.
Propanoyl-CoA <=> Enzyme N6-(S-propyldihydrolipoyl)lysine. Propanoyl-CoA + Enzyme N6-(dihydrolipoyl)lysine <=> CoA + Enzyme N6-(S-propyldihydrolipoyl)lysine (R10998, EC 2.3.1.168). Catalysed by 2-oxoisovalerate dehydrogenase E2 component (dihydrolipoyl transacylase): 140814570.
L-Glutamate <=> L-Glutamine. L-Glutamine + H2O <=> L-Glutamate + Ammonia (R00256, EC 6.3.5.5). Catalysed by carbamoyl-phosphate synthase large subunit: 140810873, 140828162; carbamoyl-phosphate synthase small subunit: 140827201.
2-Oxoglutaramate <=> 2-Oxoglutarate. 2-Oxoglutaramate + H2O <=> 2-Oxoglutarate + Ammonia (R00269, EC 3.5.1.3). Catalysed by omega-amidase: 140816248, 140818179.
2-Oxoglutarate <=> L-Glutamate. 2 L-Glutamate + NAD+ <=> L-Glutamine + 2-Oxoglutarate + NADH + H+ (R00093, EC 1.4.1.14). Catalysed by glutamate synthase (NADH): 140826288, 140840999.
L-Glutamate <=> (S)-1-Pyrroline-5-carboxylate. (S)-1-Pyrroline-5-carboxylate + NAD+ + 2 H2O <=> L-Glutamate + NADH + H+ (R00707, EC 1.2.1.88). Catalysed by 1-pyrroline-5-carboxylate dehydrogenase: 140803239.
2-Oxoglutarate <=> L-Glutamate. L-Glutamate + NAD+ + H2O <=> 2-Oxoglutarate + Ammonia + NADH + H+ (R00243, EC 1.4.1.3). Catalysed by glutamate dehydrogenase (NAD(P)+): 140807714.
Glyoxylate <=> Glycolate. Glycolate + NADP+ <=> Glyoxylate + NADPH + H+ (R00465, EC 1.1.1.79). Catalysed by glyoxylate/hydroxypyruvate reductase: 140828834, 140838847; glyoxylate/succinic semialdehyde reductase: 140832546.
(4R)-4-Hydroxy-2-oxoglutarate <=> L-erythro-4-Hydroxyglutamate. L-erythro-4-Hydroxyglutamate + 2-Oxoglutarate <=> (4R)-4-Hydroxy-2-oxoglutarate + L-Glutamate (R05052, EC 2.6.1.1). Catalysed by aspartate aminotransferase, chloroplastic: 140824972; aspartate aminotransferase, cytoplasmic: 140811780, 140814081; aspartate aminotransferase, mitochondrial: 140838554.
L-erythro-4-Hydroxyglutamate <=> L-1-Pyrroline-3-hydroxy-5-carboxylate. L-1-Pyrroline-3-hydroxy-5-carboxylate + NAD+ + 2 H2O <=> L-erythro-4-Hydroxyglutamate + NADH + H+ (R04444, EC 1.2.1.88). Catalysed by 1-pyrroline-5-carboxylate dehydrogenase: 140803239.
L-erythro-4-Hydroxyglutamate <=> L-1-Pyrroline-3-hydroxy-5-carboxylate. L-1-Pyrroline-3-hydroxy-5-carboxylate + NADP+ + 2 H2O <=> L-erythro-4-Hydroxyglutamate + NADPH + H+ (R04445, EC 1.2.1.88). Catalysed by 1-pyrroline-5-carboxylate dehydrogenase: 140803239.
L-erythro-4-Hydroxyglutamate <=> L-4-Hydroxyglutamate semialdehyde. L-erythro-4-Hydroxyglutamate + NADH + H+ <=> L-4-Hydroxyglutamate semialdehyde + NAD+ + H2O (R05051, EC 1.2.1.88). Catalysed by 1-pyrroline-5-carboxylate dehydrogenase: 140803239.
L-Serine + Glyoxylate <=> Glycine + Hydroxypyruvate. L-Serine + Pyruvate <=> Hydroxypyruvate + L-Alanine (R00585, EC 2.6.1.51). Catalysed by alanine-glyoxylate transaminase / serine-glyoxylate transaminase / serine-pyruvate transaminase: 140808853, 140833586.
Pyridoxine <=> Pyridoxine phosphate. ATP + Pyridoxine <=> ADP + Pyridoxine phosphate (R01909, EC 2.7.1.35). Catalysed by pyridoxine kinase: 140836384, 140838274.
Pyridoxine <=> Pyridoxine phosphate. Pyridoxine + Orthophosphate <=> Pyridoxine phosphate + H2O (R01911, EC 3.1.3.74). Catalysed by pyridoxal phosphate phosphatase PHOSPHO2: 140803505, 140812822, 140818212, 140818657, 140819836.
Glycine <=> L-Threonine. L-Threonine <=> Glycine + Acetaldehyde (R00751, EC 4.1.2.48). Catalysed by threonine aldolase: 140804324, 140804325.
Hydrogen cyanide + L-Cysteine <=> 3-Cyano-L-alanine. L-Cysteine + Hydrogen cyanide <=> Hydrogen sulfide + 3-Cyano-L-alanine (R03524, EC 4.4.1.9). Catalysed by L-3-cyanoalanine synthase/ cysteine synthase: 140814529.
3-Cyano-L-alanine <=> L-Aspartate. 3-Cyano-L-alanine + 2 H2O <=> L-Aspartate + Ammonia (R00486, EC 3.5.5.4). Catalysed by beta-cyano-L-alanine hydratase/nitrilase: 140823188.
Acetate <=> Acetyl adenylate. ATP + Acetate <=> Diphosphate + Acetyl adenylate (R00316, EC 6.2.1.1). Catalysed by acetyl-CoA synthetase: 140806399; acetate/butyrate---CoA ligase: 140813619, 140827947.
Acetyl adenylate <=> Acetyl-CoA. Acetyl adenylate + CoA <=> AMP + Acetyl-CoA (R00236, EC 6.2.1.1). Catalysed by acetyl-CoA synthetase: 140806399; acetate/butyrate---CoA ligase: 140813619, 140827947.
Acetaldehyde <=> Acetate. Acetaldehyde + NAD+ + H2O <=> Acetate + NADH + H+ (R00710, EC 1.2.1.3). Catalysed by aldehyde dehydrogenase (NAD+): 140806816, 140819682, 140822828, 140832861, 140832908, 140837425, 140840283; aldehyde dehydrogenase family 7 member A1: 140841197.
(R)-Lactate <=> Methylglyoxal. (R)-Lactate <=> Methylglyoxal + H2O (R09796, EC 4.2.1.130). Catalysed by D-lactate dehydratase: 140841756.
Pyruvate <=> (R)-Lactate. (R)-Lactate + 2 Ferricytochrome c <=> Pyruvate + 2 Ferrocytochrome c + 2 H+ (R00197, EC 1.1.2.4). Catalysed by D-lactate dehydrogenase (cytochrome): 140817087.
Acetyl phosphate <=> Acetate. Acetyl phosphate + H2O <=> Acetate + Orthophosphate (R00317, EC 3.6.1.7). Catalysed by acylphosphatase: 140839813, 140842571.
Pyruvate <=> Acetyl-CoA. Pyruvate + CoA + NAD+ <=> Acetyl-CoA + CO2 + NADH + H+ (R00209, EC 1.2.1.104). Catalysed by pyruvate dehydrogenase E1 component subunit alpha: 140807923, 140823365, 140830653, 140833809, 140841407; pyruvate dehydrogenase E1 component subunit beta: 140803382, 140811528, 140812491, 140814589, 140819973, 140822359, 140838511, 140838522; dihydrolipoyl dehydrogenase: 140813347, 140827525, 140832898; pyruvate dehydrogenase E2 component (dihydrolipoyllysine-residue acetyltransferase): 140803508, 140807078, 140816164, 140825649, 140830542, 140832535, 140834248, 140841174.
Pyruvate <=> (S)-Lactate. (S)-Lactate + NAD+ <=> Pyruvate + NADH + H+ (R00703, EC 1.1.1.27). Catalysed by L-lactate dehydrogenase: 140828884, 140834635.
Pyruvate <=> L-Cysteine. L-Cysteine + H2O <=> Hydrogen sulfide + Pyruvate + Ammonia (R00782, EC 4.4.1.13, 4.4.1.28). Catalysed by cysteine-S-conjugate beta-lyase: 140825334, 140832242; L-cysteine desulfhydrase: 140812716, 140814947, 140840070, 140842344.
L-Cystine <=> Thiocysteine. L-Cystine + H2O <=> Pyruvate + Ammonia + Thiocysteine (R02408, EC 4.4.1.13). Catalysed by cysteine-S-conjugate beta-lyase: 140825334, 140832242.
L-Cysteate <=> 3-Sulfopyruvate. L-Cysteate + 2-Oxoglutarate <=> 3-Sulfopyruvate + L-Glutamate (R02433, EC 2.6.1.1). Catalysed by aspartate aminotransferase, chloroplastic: 140824972; aspartate aminotransferase, cytoplasmic: 140811780, 140814081; aspartate aminotransferase, mitochondrial: 140838554.
Pyruvate <=> Mercaptopyruvate. Mercaptopyruvate + Thioredoxin <=> Hydrogen sulfide + Pyruvate + Thioredoxin disulfide (R03105, EC 2.8.1.2). Catalysed by thiosulfate/3-mercaptopyruvate sulfurtransferase: 140822467.
D-Cysteine <=> Pyruvate. D-Cysteine + H2O <=> Hydrogen sulfide + Ammonia + Pyruvate (R01874, EC 4.4.1.15). Catalysed by D-cysteine desulfhydrase: 140823023, 140829537.
3-Sulfinylpyruvate <=> 3-Sulfino-L-alanine. 3-Sulfino-L-alanine + 2-Oxoglutarate <=> 3-Sulfinylpyruvate + L-Glutamate (R02619, EC 2.6.1.1). Catalysed by aspartate aminotransferase, chloroplastic: 140824972; aspartate aminotransferase, cytoplasmic: 140811780, 140814081; aspartate aminotransferase, mitochondrial: 140838554.
L-Cysteine + [Enzyme]-cysteine <=> [Enzyme]-S-sulfanylcysteine. [Enzyme]-cysteine + L-Cysteine <=> [Enzyme]-S-sulfanylcysteine + L-Alanine (R07460, EC 2.8.1.7). Catalysed by cysteine desulfurase: 140806100, 140841939.
3-Sulfino-L-alanine <=> Hypotaurine. 3-Sulfino-L-alanine <=> Hypotaurine + CO2 (R02466, EC 4.1.1.15). Catalysed by glutamate decarboxylase: 140820114, 140821796, 140826352, 140837058.
Taurine <=> L-Cysteate. L-Cysteate <=> Taurine + CO2 (R01682, EC 4.1.1.15). Catalysed by glutamate decarboxylase: 140820114, 140821796, 140826352, 140837058.
Hypotaurine <=> Taurine. Hypotaurine + NADPH + H+ + Oxygen <=> Taurine + NADP+ + H2O (R12959, EC 1.8.1.-). Catalysed by dimethylaniline monooxygenase (N-oxide forming) / hypotaurine monooxygenase: 140816496, 140818494, 140821149, 140821155, 140825970, 140826220, 140828128.
Mercaptopyruvate <=> L-Cysteine. L-Cysteine + 2-Oxoglutarate <=> Mercaptopyruvate + Glutamate (R00896, EC 2.6.1.1). Catalysed by aspartate aminotransferase, chloroplastic: 140824972; aspartate aminotransferase, cytoplasmic: 140811780, 140814081; aspartate aminotransferase, mitochondrial: 140838554.
Phosphoenolpyruvate <=> Pyruvate. Nucleoside triphosphate + Pyruvate <=> NDP + Phosphoenolpyruvate (R02320, EC 2.7.1.40). Catalysed by pyruvate kinase: 140804614, 140804823, 140807420, 140808859, 140811581, 140811753, 140813778, 140816270, 140816791, 140817510, 140826135, 140826248, 140831152, 140834513, 140841001.
Oxaloacetate <=> L-Aspartate. L-Aspartate + H2O + Oxygen <=> Oxaloacetate + Ammonia + Hydrogen peroxide (R00357, EC 1.4.3.16). Catalysed by L-aspartate oxidase: 140806317, 140821580, 140830537.
Glyoxylate <=> Glycolate. Glycolate + NAD+ <=> Glyoxylate + NADH + H+ (R00717, EC 1.1.1.29). Catalysed by glycerate dehydrogenase: 140818363, 140827048.
2-Oxoglutarate <=> Succinyl-CoA. 2-Oxoglutarate + CoA + NAD+ <=> Succinyl-CoA + CO2 + NADH + H+ (R08549, EC 1.2.1.105). Catalysed by 2-oxoglutarate dehydrogenase E1 component: 140810571, 140822703; dihydrolipoyl dehydrogenase: 140813347, 140827525, 140832898; 2-oxoglutarate dehydrogenase E2 component (dihydrolipoamide succinyltransferase): 140817774, 140825796.
trans,trans-Farnesyl diphosphate <=> Squalene. 2 trans,trans-Farnesyl diphosphate + NADPH + H+ <=> Squalene + 2 Diphosphate + NADP+ (R06223, EC 2.5.1.21). Catalysed by farnesyl-diphosphate farnesyltransferase: 140812438, 140814519.
Lanosterol <=> 4,4-Dimethyl-5alpha-cholesta-8,14,24-trien-3beta-ol. Lanosterol + 6 Reduced ferredoxin + 6 H+ + 3 Oxygen <=> 4,4-Dimethyl-5alpha-cholesta-8,14,24-trien-3beta-ol + Formate + 6 Oxidized ferredoxin + 4 H2O (R12323, EC 1.14.15.36). Catalysed by sterol 14alpha-demethylase: 140816354.
Zymosterol <=> 5alpha-Cholesta-7,24-dien-3beta-ol (R04804, EC 5.3.3.5). Catalysed by cholestenol Delta-isomerase: 140833988.
Desmosterol <=> Cholesterol. Cholesterol + NADP+ <=> Desmosterol + H+ + NADPH (R01457, EC 1.3.1.72). Catalysed by Delta24-sterol reductase: 140804427, 140827854.
7-Dehydrodesmosterol <=> 7-Dehydrocholesterol. 7-Dehydrodesmosterol + NADPH + H+ <=> 7-Dehydrocholesterol + NADP+ (R07507, EC 1.3.1.72). Catalysed by Delta24-sterol reductase: 140804427, 140827854.
Lathosterol <=> 5alpha-Cholesta-7,24-dien-3beta-ol. Lathosterol + NADP+ <=> 5alpha-Cholesta-7,24-dien-3beta-ol + NADPH + H+ (R05703, EC 1.3.1.72). Catalysed by Delta24-sterol reductase: 140804427, 140827854.
2-Methylpropanoyl-CoA <=> 2-Methylprop-2-enoyl-CoA. 2-Methylpropanoyl-CoA + Acceptor <=> 2-Methylprop-2-enoyl-CoA + Reduced acceptor (R02661, EC 1.3.8.7). Catalysed by acyl-CoA dehydrogenase: 140811661.
2-Methylprop-2-enoyl-CoA <=> (S)-3-Hydroxyisobutyryl-CoA. 2-Methylprop-2-enoyl-CoA + H2O <=> (S)-3-Hydroxyisobutyryl-CoA (R04224, EC 4.2.1.17). Catalysed by enoyl-CoA hydratase: 140833103, 140833106, 140833116.
(S)-3-Hydroxyisobutyryl-CoA <=> (S)-3-Hydroxyisobutyrate. (S)-3-Hydroxyisobutyryl-CoA + H2O <=> CoA + (S)-3-Hydroxyisobutyrate (R05064, EC 3.1.2.4). Catalysed by 3-hydroxyisobutyryl-CoA hydrolase: 140809115, 140810972, 140834443, 140838532, 140838624, 140839626.
(S)-3-Hydroxyisobutyrate <=> (S)-Methylmalonate semialdehyde. (S)-3-Hydroxyisobutyrate + NAD+ <=> (S)-Methylmalonate semialdehyde + NADH + H+ (R05066, EC 1.1.1.31). Catalysed by 3-hydroxyisobutyrate dehydrogenase: 140811737, 140825909; 3-hydroxyisobutyrate/3-hydroxypropionate dehydrogenase: 140836687.
(S)-Methylmalonate semialdehyde <=> Propanoyl-CoA. (S)-Methylmalonate semialdehyde + CoA + NAD+ <=> Propanoyl-CoA + CO2 + NADH + H+ (R00935, EC 1.2.1.27). Catalysed by malonate-semialdehyde dehydrogenase (acetylating) / methylmalonate-semialdehyde dehydrogenase: 140841917, 140841918.
(S)-Methylmalonate semialdehyde <=> Methylmalonate. (S)-Methylmalonate semialdehyde + NAD+ + H2O <=> Methylmalonate + NADH + H+ (R03869, EC 1.2.1.3). Catalysed by aldehyde dehydrogenase (NAD+): 140806816, 140819682, 140822828, 140832861, 140832908, 140837425, 140840283; aldehyde dehydrogenase family 7 member A1: 140841197.
2-Methylpropanoyl-CoA <=> [Dihydrolipoyllysine-residue (2-methylpropanoyl)transferase] S-(2-methylpropanoyl)dihydrolipoyllysine. 2-Methylpropanoyl-CoA + Enzyme N6-(dihydrolipoyl)lysine <=> CoA + [Dihydrolipoyllysine-residue (2-methylpropanoyl)transferase] S-(2-methylpropanoyl)dihydrolipoyllysine (R02662, EC 2.3.1.168). Catalysed by 2-oxoisovalerate dehydrogenase E2 component (dihydrolipoyl transacylase): 140814570.
(9Z,12Z,15Z)-Octadecatrienoic acid <=> Phosphatidylcholine. Phosphatidylcholine + H2O <=> 1-Acyl-sn-glycero-3-phosphocholine + (9Z,12Z,15Z)-Octadecatrienoic acid (R07859, EC 3.1.1.4). Catalysed by secretory phospholipase A2: 140839691, 140842684; TAG lipase / steryl ester hydrolase / phospholipase A2 / LPA acyltransferase: 140802880, 140825331, 140832236.
Phosphatidylcholine <=> Phosphatidate. Phosphatidylcholine + H2O <=> Phosphatidate + Choline (R01310, EC 3.1.4.4). Catalysed by phospholipase D3/4: 140813560.
(9Z,12Z,15Z)-Octadecatrienoic acid <=> Phosphatidylcholine. Phosphatidylcholine + H2O <=> 2-Acyl-sn-glycero-3-phosphocholine + (9Z,12Z,15Z)-Octadecatrienoic acid (R07860, EC 3.1.1.32). Catalysed by phospholipase A1: 140812373, 140812815, 140814706, 140815000, 140838533; phospholipase A1: 140823080, 140836661, 140838627.
Phenylpyruvate <=> 2-Hydroxyphenylacetate. Phenylpyruvate + Oxygen <=> 2-Hydroxyphenylacetate + CO2 (R01372, EC 1.13.11.27). Catalysed by 4-hydroxyphenylpyruvate dioxygenase: 140841645.
Phenylpyruvate <=> 2-Hydroxy-3-phenylpropenoate (R01378, EC 5.3.2.1). Catalysed by phenylpyruvate tautomerase: 140803568, 140818411, 140825790, 140828070, 140839897, 140842492.
2-Phenylacetamide <=> Phenylacetic acid. 2-Phenylacetamide + H2O <=> Phenylacetic acid + Ammonia (R02540, EC 3.5.1.4). Catalysed by amidase: 140807149, 140812340.
3-Fumarylpyruvate <=> Fumarate + Pyruvate. 3-Fumarylpyruvate + H2O <=> Fumarate + Pyruvate (R01085, EC 3.7.1.5). Catalysed by acylpyruvate hydrolase: 140822712.
L-Phenylalanine <=> Phenethylamine. L-Phenylalanine <=> Phenethylamine + CO2 (R00699, EC 4.1.1.28). Catalysed by aromatic-L-amino-acid/L-tryptophan decarboxylase: 140829133, 140831018, 140834867.
L-Tyrosine + 3,4-Dihydroxy-L-phenylalanine <=> Dopaquinone. 3,4-Dihydroxy-L-phenylalanine + L-Tyrosine + Oxygen <=> Dopaquinone + 3,4-Dihydroxy-L-phenylalanine + H2O (R02078, EC 1.10.3.1). Catalysed by polyphenol oxidase: 140811427, 140811578, 140811612, 140814244, 140821251, 140822343, 140830864, 140836587, 140836779, 140838525, 140838786.
3-(4-Hydroxyphenyl)pyruvate <=> 2-Hydroxy-3-(4-hydroxyphenyl)propenoate (R03342, EC 5.3.2.1). Catalysed by phenylpyruvate tautomerase: 140803568, 140818411, 140825790, 140828070, 140839897, 140842492.
Mandelonitrile <=> Hydrogen cyanide. Mandelonitrile <=> Hydrogen cyanide + Benzaldehyde (R01767, EC 4.1.2.10). Catalysed by (R)-mandelonitrile lyase: 140829166, 140833587.
Mandelonitrile <=> Prunasin. Prunasin + H2O <=> Mandelonitrile + D-Glucose (R02558, EC 3.2.1.21). Catalysed by beta-glucosidase: 140803636, 140817205, 140824542, 140826695, 140829137, 140839192, 140840116, 140840118, 140841344, 140842913; beta-glucosidase: 140808767, 140818220, 140821092, 140821226, 140825507, 140825779, 140832378, 140833433, 140833976, 140834101, 140838049, 140839345, 140840040, 140842366; beta-glucosidase: 140803336, 140812593, 140812595, 140822154.
Prunasin <=> Amygdalin. Prunasin + D-Glucose <=> Amygdalin + H2O (R02985, EC 3.2.1.21). Catalysed by beta-glucosidase: 140803636, 140817205, 140824542, 140826695, 140829137, 140839192, 140840116, 140840118, 140841344, 140842913; beta-glucosidase: 140808767, 140818220, 140821092, 140821226, 140825507, 140825779, 140832378, 140833433, 140833976, 140834101, 140838049, 140839345, 140840040, 140842366; beta-glucosidase: 140803336, 140812593, 140812595, 140822154.
Caffeate <=> Caffeoyl-CoA. ATP + Caffeate + CoA <=> AMP + Diphosphate + Caffeoyl-CoA (R01943, EC 6.2.1.12). Catalysed by 4-coumarate--CoA ligase: 140803355, 140803409, 140804851, 140809639, 140815922, 140819893, 140823159, 140825376, 140829268, 140834984.
Caffeoyl-CoA <=> Eriodictyol chalcone. Caffeoyl-CoA + 3 Malonyl-CoA <=> Eriodictyol chalcone + 4 CoA + 3 CO2 (R07988, EC 2.3.1.74). Catalysed by chalcone synthase: 140812708, 140814889, 140827816.
Eriodictyol <=> Taxifolin. Eriodictyol + 2-Oxoglutarate + Oxygen <=> Taxifolin + Succinate + CO2 (R03640, EC 1.14.11.9). Catalysed by naringenin 3-dioxygenase: 140817583, 140825743, 140831667.
Taxifolin <=> Quercetin. Taxifolin + 2-Oxoglutarate + Oxygen <=> Quercetin + Succinate + CO2 + H2O (R02160, EC 1.14.20.6). Catalysed by flavonol synthase: 140825677.
Isoquercitrin <=> Rutin. Isoquercitrin + UDP-L-rhamnose <=> Rutin + UDP (R04900, EC 2.4.1.159). Catalysed by flavonol-3-O-glucoside L-rhamnosyltransferase: 140822420.
Quercetin <=> Isoquercitrin. Isoquercitrin + H2O <=> Quercetin + beta-D-Glucose (R13065, EC 3.2.1.21). Catalysed by beta-glucosidase: 140808767, 140818220, 140821092, 140821226, 140825507, 140825779, 140832378, 140833433, 140833976, 140834101, 140838049, 140839345, 140840040, 140842366; beta-glucosidase: 140803336, 140812593, 140812595, 140822154.
Taxifolin <=> Dihydrokaempferol. Dihydrokaempferol + [Reduced NADPH---hemoprotein reductase] + Oxygen <=> Taxifolin + [Oxidized NADPH---hemoprotein reductase] + H2O (R03124, EC 1.14.14.82). Catalysed by flavonoid 3'-monooxygenase: 140807469, 140822925.
Dihydrokaempferol <=> cis-3,4-Leucopelargonidin. cis-3,4-Leucopelargonidin + 2-Oxoglutarate + Oxygen <=> Dihydrokaempferol + Succinate + CO2 + H2O (R06540, EC 1.14.20.4). Catalysed by anthocyanidin synthase: 140808290.
Caffeate <=> Ferulate. S-Adenosyl-L-methionine + Caffeate <=> S-Adenosyl-L-homocysteine + Ferulate (R03366, EC 2.1.1.68). Catalysed by caffeic acid 3-O-methyltransferase / acetylserotonin O-methyltransferase / flavone 3'-O-methyltransferase: 140810364, 140810506, 140813937, 140813946, 140816497, 140826627, 140826638, 140840007, 140840981, 140841034, 140841035, 140841036, 140841038, 140841040.
Ferulate <=> Feruloyl-CoA. ATP + Ferulate + CoA <=> AMP + Diphosphate + Feruloyl-CoA (R02194, EC 6.2.1.12). Catalysed by 4-coumarate--CoA ligase: 140803355, 140803409, 140804851, 140809639, 140815922, 140819893, 140823159, 140825376, 140829268, 140834984.
5-Hydroxyferuloyl-CoA <=> 5-Hydroxyconiferaldehyde. 5-Hydroxyferuloyl-CoA + NADPH + H+ <=> 5-Hydroxyconiferaldehyde + CoA + NADP+ (R06569, EC 1.2.1.44). Catalysed by cinnamoyl-CoA reductase: 140803434, 140809883, 140820238, 140833546.
5-Hydroxyferuloyl-CoA <=> Sinapoyl-CoA. 5-Hydroxyferuloyl-CoA + S-Adenosyl-L-methionine <=> Sinapoyl-CoA + S-Adenosyl-L-homocysteine (R06578, EC 2.1.1.104). Catalysed by caffeoyl-CoA O-methyltransferase: 140816446, 140818041, 140824837, 140828028, 140828207, 140832316, 140840617.
Sinapoyl-CoA <=> Sinapoyl aldehyde. Sinapoyl aldehyde + CoA + NADP+ <=> Sinapoyl-CoA + NADPH + H+ (R02220, EC 1.2.1.44). Catalysed by cinnamoyl-CoA reductase: 140803434, 140809883, 140820238, 140833546.
Ferulate <=> 5-Hydroxyferulic acid. Ferulate + NADPH + H+ + Oxygen <=> 5-Hydroxyferulic acid + NADP+ + H2O (R07440, EC 1.14.13.-). Catalysed by ferulate-5-hydroxylase: 140822299, 140828342, 140828344.
5-Hydroxyferulic acid <=> Sinapate. S-Adenosyl-L-methionine + 5-Hydroxyferulic acid <=> S-Adenosyl-L-homocysteine + Sinapate (R02379, EC 2.1.1.68). Catalysed by caffeic acid 3-O-methyltransferase / acetylserotonin O-methyltransferase / flavone 3'-O-methyltransferase: 140810364, 140810506, 140813937, 140813946, 140816497, 140826627, 140826638, 140840007, 140840981, 140841034, 140841035, 140841036, 140841038, 140841040.
Sinapate <=> Sinapoyl-CoA. ATP + Sinapate + CoA <=> AMP + Diphosphate + Sinapoyl-CoA (R02221, EC 6.2.1.12). Catalysed by 4-coumarate--CoA ligase: 140803355, 140803409, 140804851, 140809639, 140815922, 140819893, 140823159, 140825376, 140829268, 140834984.
5-Hydroxyferulic acid <=> 5-Hydroxyferuloyl-CoA. 5-Hydroxyferulic acid + CoA + ATP <=> 5-Hydroxyferuloyl-CoA + AMP + Diphosphate (R06583, EC 6.2.1.12). Catalysed by 4-coumarate--CoA ligase: 140803355, 140803409, 140804851, 140809639, 140815922, 140819893, 140823159, 140825376, 140829268, 140834984.
4-Coumaryl alcohol <=> p-Hydroxyphenyl lignin (R04007, EC 1.11.1.7). Catalysed by peroxidase: 140803082, 140803657, 140803742, 140803965, 140806138, 140806183, 140807191, 140807367, 140808866, 140809505, 140809737, 140809815, 140810586, 140812113, 140812129, 140812178, 140812571, 140813094, 140813759, 140814277, 140814972, 140815267, 140816624, 140818392, 140818404, 140818464, 140818472, 140819431, 140819692, 140819717, 140820119, 140820221, 140821322, 140821575, 140821972, 140822121, 140822151, 140822639, 140825067, 140826257, 140826310, 140826537, 140827441, 140828216, 140829158, 140829742, 140829867, 140829913, 140831727, 140832480, 140833535, 140836103, 140836119, 140836806, 140836845, 140837651, 140837695, 140837696, 140837767, 140838818, 140840267, 140840627, 140842161; peroxiredoxin 6: 140832894.
5-O-Caffeoylshikimic acid <=> Caffeate. 5-O-Caffeoylshikimic acid + H2O <=> Caffeate + Shikimate (R10701, EC 3.1.1.-). Catalysed by caffeoylshikimate esterase: 140804904, 140805286, 140822439, 140822969, 140823336, 140830525, 140834261, 140838291, 140839758, 140841393, 140842628.
Coniferyl alcohol <=> Guaiacyl lignin (R02596, EC 1.11.1.7). Catalysed by peroxidase: 140803082, 140803657, 140803742, 140803965, 140806138, 140806183, 140807191, 140807367, 140808866, 140809505, 140809737, 140809815, 140810586, 140812113, 140812129, 140812178, 140812571, 140813094, 140813759, 140814277, 140814972, 140815267, 140816624, 140818392, 140818404, 140818464, 140818472, 140819431, 140819692, 140819717, 140820119, 140820221, 140821322, 140821575, 140821972, 140822121, 140822151, 140822639, 140825067, 140826257, 140826310, 140826537, 140827441, 140828216, 140829158, 140829742, 140829867, 140829913, 140831727, 140832480, 140833535, 140836103, 140836119, 140836806, 140836845, 140837651, 140837695, 140837696, 140837767, 140838818, 140840267, 140840627, 140842161; peroxiredoxin 6: 140832894.
Sinapyl alcohol <=> Syringyl lignin (R03919, EC 1.11.1.7). Catalysed by peroxidase: 140803082, 140803657, 140803742, 140803965, 140806138, 140806183, 140807191, 140807367, 140808866, 140809505, 140809737, 140809815, 140810586, 140812113, 140812129, 140812178, 140812571, 140813094, 140813759, 140814277, 140814972, 140815267, 140816624, 140818392, 140818404, 140818464, 140818472, 140819431, 140819692, 140819717, 140820119, 140820221, 140821322, 140821575, 140821972, 140822121, 140822151, 140822639, 140825067, 140826257, 140826310, 140826537, 140827441, 140828216, 140829158, 140829742, 140829867, 140829913, 140831727, 140832480, 140833535, 140836103, 140836119, 140836806, 140836845, 140837651, 140837695, 140837696, 140837767, 140838818, 140840267, 140840627, 140842161; peroxiredoxin 6: 140832894.
2,3-Bisphospho-D-glycerate <=> 2-Phospho-D-glycerate. 2,3-Bisphospho-D-glycerate + H2O <=> 2-Phospho-D-glycerate + Orthophosphate (R09532, EC 3.1.3.80). Catalysed by multiple inositol-polyphosphate phosphatase / 2,3-bisphosphoglycerate 3-phosphatase: 140808141, 140824986.
D-Fructose 6-phosphate <=> D-Fructose 1,6-bisphosphate. Diphosphate + D-Fructose 6-phosphate <=> Orthophosphate + D-Fructose 1,6-bisphosphate (R00764, EC 2.7.1.90). Catalysed by diphosphate-dependent phosphofructokinase: 140813663, 140827495, 140831589, 140836814.
D-Ribulose 5-phosphate <=> D-Ribulose. ATP + D-Ribulose <=> ADP + D-Ribulose 5-phosphate (R01526, EC 2.7.1.47). Catalysed by D-ribulokinase: 140839397; D-ribulokinase: 140841830, 140841845.
GTP <=> GMP. GTP + H2O <=> GMP + Diphosphate (R00426, EC 3.6.1.9). Catalysed by ectonucleotide pyrophosphatase/phosphodiesterase family member 1/3: 140818068, 140825867.
GMP <=> GDP. GDP + H2O <=> GMP + Orthophosphate (R00328, EC 3.6.1.5). Catalysed by apyrase: 140809100; apyrase: 140820844.
GDP <=> GTP. GTP + H2O <=> GDP + Orthophosphate (R00335, EC 3.6.1.5). Catalysed by apyrase: 140809100; apyrase: 140820844.
GTP <=> Guanosine 3'-diphosphate 5'-triphosphate. ATP + GTP <=> AMP + Guanosine 3'-diphosphate 5'-triphosphate (R00429, EC 2.7.6.5). Catalysed by GTP pyrophosphokinase: 140809342, 140829186, 140832385, 140834911, 140841192.
GDP <=> GTP. GTP + Pyruvate <=> GDP + Phosphoenolpyruvate (R00430, EC 2.7.1.40). Catalysed by pyruvate kinase: 140804614, 140804823, 140807420, 140808859, 140811581, 140811753, 140813778, 140816270, 140816791, 140817510, 140826135, 140826248, 140831152, 140834513, 140841001.
GTP <=> 3',5'-Cyclic GMP. GTP <=> 3',5'-Cyclic GMP + Diphosphate (R00434, EC 4.6.1.2). Catalysed by phytosulfokine receptor 1: 140804242, 140822798; leucine-rich repeat receptor-like protein kinase PEPR: 140830198, 140830224; guanylate cyclase: 140804296.
Guanine <=> GMP. GMP + Diphosphate <=> Guanine + 5-Phospho-alpha-D-ribose 1-diphosphate (R01229, EC 2.4.2.8). Catalysed by hypoxanthine phosphoribosyltransferase: 140832834.
Guanosine <=> Xanthosine. Guanosine + H2O <=> Xanthosine + Ammonia (R02145, EC 3.5.4.15). Catalysed by guanosine deaminase: 140830073.
Xanthine <=> Xanthosine 5'-phosphate. Xanthosine 5'-phosphate + Diphosphate <=> Xanthine + 5-Phospho-alpha-D-ribose 1-diphosphate (R02142, EC 2.4.2.8). Catalysed by hypoxanthine phosphoribosyltransferase: 140832834.
Xanthosine 5'-phosphate <=> Xanthosine. Xanthosine 5'-phosphate + H2O <=> Xanthosine + Orthophosphate (R02719, EC 3.1.3.5). Catalysed by 5'/3'-nucleotidase: 140829201, 140829202, 140830691, 140834924.
1,7-Dimethylxanthine <=> 1,7-Dimethyluric acid. 1,7-Dimethylxanthine + Oxygen + H2O <=> 1,7-Dimethyluric acid + Hydrogen peroxide (R07977, EC 1.17.3.2). Catalysed by xanthine dehydrogenase/oxidase: 140823243.
dGTP <=> dGMP. dGTP + H2O <=> dGMP + Diphosphate (R01855, EC 3.6.1.-). Catalysed by XTP/dITP diphosphohydrolase: 140835167.
Deoxyguanosine <=> dGMP. dGMP + H2O <=> Deoxyguanosine + Orthophosphate (R01968, EC 3.1.3.5, 3.1.3.89). Catalysed by 5'/3'-nucleotidase: 140829201, 140829202, 140830691, 140834924; 5'-deoxynucleotidase: 140805876, 140817021.
Dihydrofolate <=> Folate. Dihydrofolate + NAD+ <=> Folate + NADH + H+ (R02235, EC 1.5.1.3). Catalysed by dihydrofolate reductase / thymidylate synthase: 140819764.
Folate <=> Tetrahydrofolate. Tetrahydrofolate + 2 NAD+ <=> Folate + 2 NADH + 2 H+ (R00937, EC 1.5.1.3). Catalysed by dihydrofolate reductase / thymidylate synthase: 140819764.
Tetrahydrofolate <=> 10-Formyltetrahydrofolate. 10-Formyltetrahydrofolate + H2O <=> Formate + Tetrahydrofolate (R00944, EC 3.5.1.10). Catalysed by formyltetrahydrofolate deformylase: 140814070.
Folinic acid <=> 5,10-Methenyltetrahydrofolate. ATP + Folinic acid + H+ <=> ADP + Orthophosphate + 5,10-Methenyltetrahydrofolate (R02301, EC 6.3.3.2). Catalysed by 5-formyltetrahydrofolate cyclo-ligase: 140829340, 140832603, 140835047.
Tetrahydrofolate <=> 10-Formyltetrahydrofolate. L-Methionyl-tRNA + 10-Formyltetrahydrofolate <=> Tetrahydrofolate + N-Formylmethionyl-tRNA (R03940, EC 2.1.2.9). Catalysed by methionyl-tRNA formyltransferase: 140838275.
Tetrahydrofolate <=> 5,10-Methenyltetrahydrofolate. 5'-Phosphoribosylglycinamide + 5,10-Methenyltetrahydrofolate + H2O <=> 5'-Phosphoribosyl-N-formylglycinamide + Tetrahydrofolate (R04326, EC 2.1.2.2). Catalysed by phosphoribosylglycinamide formyltransferase: 140812212, 140814921.
Folate <=> Tetrahydrofolate. Tetrahydrofolate + 2 NADP+ <=> Folate + 2 NADPH + 2 H+ (R00940, EC 1.5.1.3). Catalysed by dihydrofolate reductase / thymidylate synthase: 140819764.
Dihydrofolate <=> Folate. Dihydrofolate + NADP+ <=> Folate + NADPH + H+ (R02236, EC 1.5.1.3). Catalysed by dihydrofolate reductase / thymidylate synthase: 140819764.
Methanethiol <=> Hydrogen sulfide. Methanethiol + Oxygen + H2O <=> Hydrogen sulfide + Formaldehyde + Hydrogen peroxide (R01851, EC 1.8.3.4). Catalysed by methanethiol oxidase: 140829436, 140835141.
Thiosulfate <=> Sulfite. Thiosulfate + Cyanide ion <=> Sulfite + Thiocyanate (R01931, EC 2.8.1.1). Catalysed by thiosulfate/3-mercaptopyruvate sulfurtransferase: 140822467.
Sulfate <=> Adenylyl sulfate. ADP + Sulfate <=> Orthophosphate + Adenylyl sulfate (R00530, EC 2.7.7.5). Catalysed by sulfate adenylyltransferase (ADP) / adenylylsulfatase: 140828889.
ADP <=> AMP. ADP + H2O <=> AMP + Orthophosphate (R00122, EC 3.6.1.5). Catalysed by apyrase: 140809100; apyrase: 140820844.
AMP <=> Adenosine. ATP + Adenosine <=> ADP + AMP (R00185, EC 2.7.1.20). Catalysed by adenosine kinase: 140839821, 140842563.
AMP <=> Adenine. AMP + Diphosphate <=> Adenine + 5-Phospho-alpha-D-ribose 1-diphosphate (R00190, EC 2.4.2.7). Catalysed by adenine phosphoribosyltransferase: 140803447, 140819622, 140827641, 140828878, 140834337, 140834632.
ATP <=> AMP. ATP + H2O <=> AMP + Diphosphate (R00087, EC 3.6.1.9). Catalysed by ectonucleotide pyrophosphatase/phosphodiesterase family member 1/3: 140818068, 140825867.
dATP <=> dADP. dATP + Pyruvate <=> dADP + Phosphoenolpyruvate (R01138, EC 2.7.1.40). Catalysed by pyruvate kinase: 140804614, 140804823, 140807420, 140808859, 140811581, 140811753, 140813778, 140816270, 140816791, 140817510, 140826135, 140826248, 140831152, 140834513, 140841001.
dADP <=> dAMP. ATP + dAMP <=> ADP + dADP (R01547, EC 2.7.4.3). Catalysed by adenylate kinase: 140803356, 140807795, 140814016, 140820017, 140823611, 140823614, 140825066, 140825388, 140825580, 140832468; adenylate kinase: 140839980.
dAMP <=> Deoxyadenosine. dAMP + H2O <=> Deoxyadenosine + Orthophosphate (R02088, EC 3.1.3.5, 3.1.3.89). Catalysed by 5'/3'-nucleotidase: 140829201, 140829202, 140830691, 140834924; 5'-deoxynucleotidase: 140805876, 140817021.
Sulfate <=> Adenylyl sulfate. Adenylyl sulfate + H2O <=> AMP + Sulfate (R00531, EC 3.6.2.1). Catalysed by sulfate adenylyltransferase (ADP) / adenylylsulfatase: 140828889.
Sulfite <=> Sulfate. Sulfite + Oxygen + H2O <=> Sulfate + Hydrogen peroxide (R00533, EC 1.8.3.1). Catalysed by sulfite oxidase: 140826711, 140842746.
S-Sulfanylglutathione <=> Sulfite. S-Sulfanylglutathione + Oxygen + H2O <=> Glutathione + Sulfite (R08678, EC 1.13.11.18). Catalysed by sulfur dioxygenase: 140815089, 140822368.
